A KEGG organism pathway
Organism: Brucella abortus bv. 2 86/8/59 (Prokaryotes > Bacteria > Alphaproteobacteria > Brucella)
Genes are placed on KEGG's reference pathway by orthology. The organism may not use every step.

Reactions
* trans-Cinnamate => cis-3-(3-Carboxyethenyl)-3,5-cyclohexadiene-1,2-diol. trans-Cinnamate + Oxygen + NADH + H+ <=> cis-3-(3-Carboxyethenyl)-3,5-cyclohexadiene-1,2-diol + NAD+ (R06783, EC 1.14.12.19). Catalysed by 3-phenylpropionate/trans-cinnamate dioxygenase ferredoxin reductase component: thcD (DK55_2491).
* 5-Carboxy-2-pentenoyl-CoA => (3S)-3-Hydroxyadipyl-CoA. 5-Carboxy-2-pentenoyl-CoA + H2O <=> (3S)-3-Hydroxyadipyl-CoA (R06942, EC 4.2.1.17). Catalysed by enoyl-CoA hydratase: DK55_22, DK55_2988.
* (3S)-3-Hydroxyadipyl-CoA => 3-Oxoadipyl-CoA. (3S)-3-Hydroxyadipyl-CoA + NAD+ <=> 3-Oxoadipyl-CoA + NADH + H+ (R06941, EC 1.1.1.157). Catalysed by 3-hydroxybutyryl-CoA dehydrogenase: DK55_1905, DK55_2213, DK55_2987.
* Phenylpropanoate => cis-3-(Carboxy-ethyl)-3,5-cyclo-hexadiene-1,2-diol. Phenylpropanoate + Oxygen + NADH + H+ <=> cis-3-(Carboxy-ethyl)-3,5-cyclo-hexadiene-1,2-diol + NAD+ (R06782, EC 1.14.12.19). Catalysed by 3-phenylpropionate/trans-cinnamate dioxygenase ferredoxin reductase component: thcD.
* Phenylpyruvate <=> L-Phenylalanine. L-Phenylalanine + 2-Oxoglutarate <=> Phenylpyruvate + L-Glutamate (R00694, EC 2.6.1.1, 2.6.1.9). Catalysed by aspartate aminotransferase: DK55_1474; histidinol-phosphate aminotransferase: hisC (DK55_1923), DK55_660.
* D-Phenylalanine => Phenylpyruvate. D-Phenylalanine + H2O + Quinone <=> Phenylpyruvate + Ammonia + Hydroquinone (R01374, EC 1.4.5.1). Catalysed by D-amino-acid dehydrogenase: DK55_2303.
* D-Phenylalanine <=> Phenylpyruvate. D-Phenylalanine + 2-Oxoglutarate <=> Phenylpyruvate + D-Glutamate (R01582, EC 2.6.1.21). Catalysed by D-alanine transaminase: DK55_2293.
* 2-Phenylacetamide => Phenylacetic acid. 2-Phenylacetamide + H2O <=> Phenylacetic acid + Ammonia (R02540, EC 3.5.1.4). Catalysed by amidase: DK55_3003, DK55_3201.

This pathway is Phenylalanine metabolism - Brucella abortus bv. 2 86/8/59.
KEGG pathway babo00360
Class: Metabolism > Amino acid metabolism
